One subsystem of KBase model GCF_000828615.1, a genome-scale metabolic model of Thiolapillus brandeum: 15 reactions and 11 genes.
The model file names no subsystems; reactions are grouped by the subsystem or pathway that their identifiers have in BiGG, VMH, KEGG or MetaCyc, so a group may be only a fragment of its pathway.

- 2-Oxoglutarate + N-Acetylornithine <-> L-Glutamate + 2-Acetamido-5-oxopentanoate in the cytosol. N2-Acetyl-L-ornithine:2-oxoglutarate aminotransferase (EC 2.6.1.11), encoded by TBH_RS03465. KEGG R02283.
- ATP + L-Glutamate <-> ADP + L-Glutamyl 5-phosphate in the cytosol. ATP:L-glutamate 5-phosphotransferase (EC 2.7.2.11), encoded by TBH_RS05055. KEGG R00239.
- NADPH + H+ + L-Glutamyl 5-phosphate -> NADP + Phosphate + L-Glutamate5-semialdehyde in the cytosol. L-glutamate-5-semialdehyde:NADP+ 5-oxidoreductase (phosphorylating) (EC 1.2.1.41), encoded by TBH_RS14130. KEGG R03313.
- L-Glutamate5-semialdehyde -> H2O + H+ + 1-Pyrroline-5-carboxylate in the cytosol. L-glutamate 5-semialdehyde dehydratase (spontaneous), no gene assigned. KEGG R03314.
- NADP + L-Proline <-> NADPH + 2 H+ + 1-Pyrroline-5-carboxylate in the cytosol. L-Proline:NADP+ 5-oxidoreductase (EC 1.5.1.2), encoded by TBH_RS13430. KEGG R01251.
- NAD + L-Proline <-> NADH + 2 H+ + 1-Pyrroline-5-carboxylate in the cytosol. L-Proline:NAD+ 5-oxidoreductase (EC 1.5.1.2), encoded by TBH_RS13430. KEGG R01248.
- Acetyl-CoA + L-Glutamate -> CoA + H+ + N-Acetyl-L-glutamate in the cytosol. Acetyl-CoA:L-glutamate N-acetyltransferase (EC 2.3.1.1), encoded by TBH_RS02945 and TBH_RS11330. KEGG R00259.
- L-Glutamate + N-Acetylornithine <-> Ornithine + N-Acetyl-L-glutamate in the cytosol. N2-Acetyl-L-ornithine:L-glutamate N-acetyltransferase (EC 2.3.1.35), encoded by TBH_RS02945. KEGG R02282.
- H2O + N-Acetylornithine <-> Acetate + Ornithine in the cytosol. N2-Acetyl-L-ornithine amidohydrolase (EC 3.5.1.14, 3.5.1.16), encoded by TBH_RS11325. KEGG R00669.
- Ornithine + Carbamoylphosphate -> Phosphate + H+ + Citrulline in the cytosol. Carbamoyl-phosphate:L-ornithine carbamoyltransferase (EC 2.1.3.3), encoded by TBH_RS03460. KEGG R01398.
- Ornithine + H+ -> CO2 + Putrescine in the cytosol. L-ornithine carboxy-lyase (putrescine-forming) (EC 4.1.1.17), no gene assigned. KEGG R00670.
- ATP + N-Acetyl-L-glutamate <-> ADP + n-acetylglutamyl-phosphate in the cytosol. ATP:N-acetyl-L-glutamate 5-phosphotransferase (EC 2.7.2.8), encoded by TBH_RS05260. KEGG R02649.
- NADPH + H+ + n-acetylglutamyl-phosphate -> NADP + Phosphate + 2-Acetamido-5-oxopentanoate in the cytosol. N-acetyl-L-glutamate-5-semialdehyde:NADP+ 5-oxidoreductase (phosphrylating) (EC 1.2.1.38), encoded by TBH_RS13785. KEGG R03443.
- H2O + NADP + 4-Aminobutanal -> NADPH + 2 H+ + GABA in the cytosol. 4-Aminobutyraldehyde:NAD+ oxidoreductase (EC 1.2.1.3), encoded by TBH_RS05535. KEGG R01986.
- H2O + NAD + 4-Aminobutanal -> NADH + 2 H+ + GABA in the cytosol. 4-aminobutanal:NAD+ 1-oxidoreductase (EC 1.2.1.-, 1.2.1.19, 1.2.1.3), encoded by TBH_RS05535. KEGG R02549.

Subsystem: Arginine and proline metabolism